Nitrogen metabolism in Escherichia coli MS 182 1
Subsystem of AGORA2 Escherichia coli MS 182 1, a genome-scale metabolic model of Escherichia coli MS 182 1, version 2.01. It holds 7 reactions and 6 genes.

- Cyanate + H2O → Carbamate in the cytosol. carbamate hydro-lyase (EC 4.2.1.104), encoded by WP_000616241.1 or HMPREF9548_RS08950.
- Carbamate + 2 H+ ⇌ CO2 + Ammonium in the cytosol. carbamate hydro-lyase (EC 4.2.1.104), encoded by HMPREF9548_RS08950 or WP_000616241.1.
- Cyanate + H+ + Bicarbonate ⇌ Carbamate + CO2 in the cytosol. Cyanate C-N-lyase, encoded by HMPREF9548_RS08950 or WP_000616241.1.
- H2O + NAD+ + Ammonium ⇌ 2 H+ + Hydroxylamine + NADH in the cytosol. NADH:hydroxylamine oxidoreductase, encoded by HMPREF9548_RS11945 or WP_000458817.1.
- NADH + 2 Nitric oxide + 2 O2 → H+ + NAD+ + 2 Nitrate in the cytosol. nitric oxide dioxygenase (EC 1.14.12.17), encoded by 749545.3.4804_88.peg.
- NADPH + 2 Nitric oxide + 2 O2 → H+ + NADP+ + 2 Nitrate in the cytosol. nitric oxide dioxygenase (EC 1.14.12.17), encoded by 749545.3.4804_88.peg.
- H2O + 2 H+ + (-)-Ureidoglycolate → CO2 + glyoxylate + 2 Ammonium in the cytosol. Ureidoglycolate hydrolase (EC 3.5.3.19), encoded by HMPREF9548_RS06735.

Genes: WP_000616241.1, HMPREF9548_RS08950, HMPREF9548_RS11945, WP_000458817.1, 749545.3.4804_88.peg, HMPREF9548_RS06735